iCbes, Genome-scale metabolic model of Cladicellulosiruptor bescii (zhanglab/GEM-iCbes): "Glycine, serine and threonine metabolism"
Organism: an organism or community that the file does not name
12 reactions and 15 genes.

1. Acetyl-CoA:glycine C-acetyltransferase (R00371), EC 2.3.1.29
   Acetyl-CoA + Glycine <-> CoA + L-2-Amino-3-oxobutanoic acid  (cytosol)
   Genes: Athe_2207

2. ATP:L-aspartate 4-phosphotransferase (R00480), EC 2.7.2.4
   ATP + L-Aspartate <-> ADP + 4-Phospho-L-aspartate  (cytosol)
   Genes: Athe_1961

3. L-Aspartate-4-semialdehyde:NADP+ oxidoreductase (phosphorylating) (R02291), EC 1.2.1.11
   NADP+ + Orthophosphate + L-Aspartate 4-semialdehyde <-> NADPH + H+ + 4-Phospho-L-aspartate  (cytosol)
   Genes: Athe_1135

4. O-phospho-L-serine phosphohydrolase (R00582), EC 3.1.3.3
   H2O + O-Phospho-L-serine (Pser) <-> Orthophosphate + L-Serine  (cytosol)
   Genes: Athe_1322

5. 5,10-Methylenetetrahydrofolate:glycine hydroxymethyltransferase (R00945), EC 2.1.2.1
   H2O + Glycine + 5,10-Methylenetetrahydrofolate <-> L-Serine + Tetrahydrofolate  (cytosol)
   Genes: Athe_1060

6. L-serine hydro-lyase [adding 1-C-(indol-3-yl)glycerol 3-phosphate (R02722), EC 4.2.1.20
   L-Serine + Indoleglycerol phosphate -> H2O + L-Tryptophan + D-Glyceraldehyde 3-phosphate  (cytosol)
   Genes: (Athe_0031 or Athe_1691) and Athe_1690
   Evidence: PMID 19387555, 11756459

7. ATP:(R)-glycerate 3-phosphotransferase (R01514), EC 2.7.1.31
   ATP + D-Glycerate <-> ADP + H+ + 3-Phospho-D-glycerate  (cytosol)
   Genes: Athe_2071

8. 3-Phospho-D-glycerate:NAD+ 2-oxidoreductase (R01513), EC 1.1.1.95
   NAD+ + 3-Phospho-D-glycerate <-> NADH + H+ + 3-Phosphonooxypyruvate  (cytosol)
   Genes: Athe_1994 or Athe_2125

9. 3-Phosphoserine:2-oxoglutarate aminotransferase (R04173), EC 2.6.1.52
   2-Oxoglutarate + O-Phospho-L-serine (Pser) <-> L-Glutamate + 3-Phosphonooxypyruvate  (cytosol)
   Genes: Athe_2126

10. ATP:L-homoserine O-phosphotransferase (R01771), EC 2.7.1.39
   ATP + L-Homoserine <-> ADP + H+ + O-Phospho-L-homoserine  (cytosol)
   Genes: Athe_1960

11. O-phospho-L-homoserine phosphate-lyase (adding water (R01466), EC 4.2.3.1
   H2O + O-Phospho-L-homoserine <-> Orthophosphate + L-Threonine  (cytosol)
   Genes: Athe_0655

12. L-homoserine:NADP+ oxidoreductase (R01775), EC 1.1.1.3
   NADP+ + L-Homoserine <-> NADPH + H+ + L-Aspartate 4-semialdehyde  (cytosol)
   Genes: Athe_1959